One subsystem of AGORA2 Streptococcus pneumoniae GA13338, a genome-scale metabolic model of Streptococcus pneumoniae GA13338, version 2.01: 11 reactions and 9 genes.

reaction | equation | compartment | EC | gene rule | PMID
NAD Kinase | ATP + NAD+ → ADP + H+ + NADP+ | cytosol | 2.7.1.23 | SPAR28_RS09270 | -
NAD kinase (dTTP) | dTTP + NAD+ → dTDP + H+ + NADP+ | cytosol | 2.7.1.23 | SPAR28_RS09270 | -
Nicotinate-Nucleotide Diphosphorylase (Carboxylating) | 2 H+ + 5-Phospho-alpha-D-ribose 1-diphosphate + quinolinate(2-) → CO2 + Nicotinate D-ribonucleotide + Diphosphate | cytosol | 2.4.2.19 | 760769.3.2002.peg | -
Nicotinate-Nucleotide Adenylyltransferase | ATP + H+ + Nicotinate D-ribonucleotide → Deamino-NAD+ + Diphosphate | cytosol | 2.7.7.1, 2.7.7.18 | 760769.3.1706_4.peg | -
NAD synthase (nh3) | ATP + Deamino-NAD+ + Ammonium → AMP + H+ + NAD+ + Diphosphate | cytosol | 6.3.1.5, 6.3.5.1 | 760769.3.1379.peg | -
Nicotinate-nucleotide dimethylbenzimidazole phosphoribosyltransferase | 5,6-Dimethylbenzimidazole + Nicotinate D-ribonucleotide → N1-(5-Phospho-alpha-D-ribosyl)-5,6-dimethylbenzimidazole + H+ + Nicotinate | cytosol | 2.4.2.21 | - | -
NAPRTase | H+ + Nicotinate + 5-Phospho-alpha-D-ribose 1-diphosphate → Nicotinate D-ribonucleotide + Diphosphate | cytosol | 2.4.2.11 | SPAR28_RS10025 | -
nucleotide phosphatase | H+ + Nicotinate + alpha-D-Ribose 1-phosphate ⇌ Nicotinate D-ribonucleoside + phosphate | cytosol | 2.4.2.1 | SPAR28_RS07280 or SPAR28_RS07300 | -
NADH peroxidase | Hydrogen peroxide + H+ + NADH → 2 H2O + NAD+ | cytosol | - | SPAR28_RS10290 | -
Purine-Nucleoside Phosphorylase | phosphate + N-Ribosylnicotinamide ⇌ H+ + Nicotinamide + alpha-D-Ribose 1-phosphate | cytosol | 2.4.2.-, 2.4.2.1 | (SPAR28_RS07300 or SPAR28_RS07280) or SPAR28_RS07280 | -
nicotinamidase | H2O + Nicotinamide → Nicotinate + Ammonium | cytosol | 3.5.1.19 | SPAR28_RS10835 | -

Genes: SPAR28_RS09270, 760769.3.1379.peg, SPAR28_RS10025, SPAR28_RS10835, 760769.3.1706_4.peg, 760769.3.2002.peg, SPAR28_RS07280, SPAR28_RS07300, SPAR28_RS10290

Subsystem: NAD metabolism